One subsystem of BiGGr 562_63041, a genome-scale metabolic model of Escherichia coli (genome 562.63041): 24 reactions and 24 genes.
The model file names no subsystems; reactions are grouped by the subsystem or pathway that their identifiers have in BiGG, VMH, KEGG or MetaCyc, so a group may be only a fragment of its pathway.

- D-erythrose 4-phosphate(2-) + H2O + phosphonatoenolpyruvate → 7-phospho-2-dehydro-3-deoxy-D-arabino-heptonate + phosphate in the cytosol. 3-deoxy-D-arabino-heptulosonate 7-phosphate synthetase (EC 2.5.1.54), encoded by AOPENELP_01176 or AOPENELP_03053 or AOPENELP_02071.
- 7-phospho-2-dehydro-3-deoxy-D-arabino-heptonate → 3-dehydroquinate + phosphate in the cytosol. 3-dehydroquinate synthase (EC 4.2.3.4), encoded by AOPENELP_00358.
- 3-dehydroquinate → 3-dehydroshikimate + H2O in the cytosol. 3-dehydroquinate dehydratase, irreversible (EC 4.2.1.10), encoded by AOPENELP_02083.
- 3-dehydroshikimate + hydron + NADPH(4-) ⇌ NADP(3-) + shikimate in the cytosol. shikimate dehydrogenase (EC 1.1.1.25, 1.1.1.282), encoded by AOPENELP_00466 or AOPENELP_02084.
- NADP(3-) + (-)-quinic acid → 3-dehydroquinate + 2 hydron + NADPH(4-) in the cytosol. Quinate dehydrogenase (NADP), encoded by AOPENELP_02084.
- 1-(2-carboxylatophenylamino)-1-deoxy-D-ribulose 5-phosphate(3-) + hydron → (1S,2R)-1-C-(indol-3-yl)glycerol 3-phosphate(2-) + CO2 + H2O in the cytosol. indole-3-glycerol-phosphate synthase (EC 4.1.1.48), encoded by AOPENELP_02486.
- (1S,2R)-1-C-(indol-3-yl)glycerol 3-phosphate(2-) → glyceraldehyde 3-phosphate(2-) + 3H-indole in the cytosol. tryptophan synthase (indoleglycerol phosphate) (EC 4.1.2.8, 4.2.1.20), encoded by AOPENELP_02488 and AOPENELP_02487.
- H2O + L-tryptophan zwitterion ⇌ 3H-indole + ammonium + pyruvate in the cytosol. Tryptophanase (L-tryptophan) (EC 4.1.99.1), encoded by AOPENELP_04505.
- 3H-indole + L-serine → H2O + L-tryptophan zwitterion in the cytosol. tryptophan synthase (indole) (EC 4.2.1.122, 4.2.1.20), encoded by AOPENELP_02488 and AOPENELP_02487.
- (1S,2R)-1-C-(indol-3-yl)glycerol 3-phosphate(2-) + L-serine → glyceraldehyde 3-phosphate(2-) + H2O + L-tryptophan zwitterion in the cytosol. tryptophan synthase (indoleglycerol phosphate) (EC 4.2.1.20), encoded by AOPENELP_02488 and AOPENELP_02487.
- hydron + prephenate(2-) → CO2 + H2O + keto-phenylpyruvate in the cytosol. prephenate dehydratase (EC 4.2.1.51, 4.2.1.91), encoded by AOPENELP_01178.
- 2-oxoglutarate(2-) + L-phenylalanine zwitterion ⇌ L-glutamate(1-) + keto-phenylpyruvate in the cytosol. phenylalanine transaminase (EC 2.6.1.1, 2.6.1.5, 2.6.1.57), encoded by AOPENELP_04137 or AOPENELP_02816 or AOPENELP_04442.
- 2-oxoglutarate(2-) + L-tyrosine ⇌ 3-(4-hydroxyphenyl)pyruvate + L-glutamate(1-) in the cytosol. tyrosine transaminase (EC 2.6.1.1, 2.6.1.5, 2.6.1.57), encoded by AOPENELP_04137 or AOPENELP_02816 or AOPENELP_04442.
- ATP(4-) + shikimate → ADP(3-) + hydron + 3-phosphonatoshikimate(3-) in the cytosol. shikimate kinase (EC 2.7.1.71), encoded by AOPENELP_00357 or AOPENELP_03382.
- phosphonatoenolpyruvate + 3-phosphonatoshikimate(3-) ⇌ 5-O-(1-carboxylatovinyl)-3-phosphonatoshikimate + phosphate in the cytosol. 3-phosphoshikimate 1-carboxyvinyltransferase (EC 2.5.1.19), encoded by AOPENELP_02836.
- 5-O-(1-carboxylatovinyl)-3-phosphonatoshikimate → chorismate(2-) + phosphate in the cytosol. chorismate synthase (EC 4.2.3.5), encoded by AOPENELP_01431.
- chorismate(2-) + L-glutamine → anthranilate + L-glutamate(1-) + hydron + pyruvate in the cytosol. anthranilate synthase (EC 4.1.3.27), encoded by AOPENELP_02485 and AOPENELP_02484.
- anthranilate + 5-O-phosphonato-alpha-D-ribofuranosyl diphosphate(5-) → diphosphate(3-) + N-(5-phosphonato-beta-D-ribosyl)anthranilate in the cytosol. anthranilate phosphoribosyltransferase (EC 2.4.2.18), encoded by AOPENELP_02485.
- N-(5-phosphonato-beta-D-ribosyl)anthranilate → 1-(2-carboxylatophenylamino)-1-deoxy-D-ribulose 5-phosphate(3-) in the cytosol. phosphoribosylanthranilate isomerase (irreversible) (EC 5.3.1.24), encoded by AOPENELP_02486.
- acetyl-CoA(4-) + anthranilate → N-acetylanthranilate + coenzyme A(4-) in the cytosol. acetyl-CoA:anthranilate acetyltransferase, encoded by AOPENELP_02318.
- chorismate(2-) → prephenate(2-) in the cytosol. chorismate mutase (EC 5.4.99.5), encoded by AOPENELP_01178 or AOPENELP_01177.
- NAD(1-) + prephenate(2-) → 3-(4-hydroxyphenyl)pyruvate + CO2 + NADH(2-) in the cytosol. prephenate dehydrogenase (EC 1.3.1.12), encoded by AOPENELP_01177.
- H2O + O(4)-phosphonatotyrosine(2-) → phosphate + L-tyrosine in the periplasm. phospho-L-tyrosine phosphatase (periplasmic), encoded by AOPENELP_04135.
- NAD(1-) + (-)-quinic acid → 3-dehydroquinate + 2 hydron + NADH(2-) in the cytosol. Quinate dehydrogenase (EC 1.1.1.24, 1.1.1.282), encoded by AOPENELP_02084.

Subsystem: Tyrosine, Tryptophan, and Phenylalanine Metabolism